AGORA 1.03 Eubacterium rectale M104/1: Biotin metabolism
Organism: Eubacterium rectale M104/1
3 reactions and 2 genes.

1. biotin-[acetyl-CoA-carboxylase] ligase, irreversible (BACCLi)
   Biotinyl-5-AMP + Diphosphate -> ATP + Biotin + H+  (cytosol)
   Genes: 657317.3.peg.2945

2. biotin-carboxyl-carrier-protein:carbon-dioxide ligase (ADP-forming) (BTNCLi)
   Holocarboxylase (biotin covalent bound to Lys residue of apoC) + ATP + Bicarbonate -> ADP + Carboxybiotin-carboxyl-carrier protein + H+ + phosphate  (cytosol)
   Genes: 657317.3.peg.2945

3. Biotin synthase (BTS4), EC 2.8.1.6
   S-Adenosyl-L-methionine + Dethiobiotin + Sulfur -> Biotin + 5-Deoxyadenosine + H+ + L-methionine  (cytosol)
   Genes: 657317.3.peg.2837

Genes: 657317.3.peg.2945, 657317.3.peg.2837